One subsystem of EMBL GEMs Corynebacterium durum F0235, a genome-scale metabolic model of Corynebacterium durum F0235: 75 reactions and 32 genes.
The model file names no subsystems; reactions are grouped by the subsystem or pathway that their identifiers have in BiGG, VMH, KEGG or MetaCyc, so a group may be only a fragment of its pathway.

1. 2-Acyl-sn-glycero-3-phosphoethanolamine (n-C12:0) transporter via facilitated diffusion (periplasm)
   2-Acyl-sn-glycero-3-phosphoethanolamine (n-C12:0) [periplasm] → 2-Acyl-sn-glycero-3-phosphoethanolamine (n-C12:0) [cytosol]

2. 2-Acyl-sn-glycero-3-phosphoethanolamine (n-C14:0) transporter via facilitated diffusion (periplasm)
   2-Acyl-sn-glycero-3-phosphoethanolamine (n-C14:0) [periplasm] → 2-Acyl-sn-glycero-3-phosphoethanolamine (n-C14:0) [cytosol]

3. 2-Acyl-sn-glycero-3-phosphoethanolamine (n-C14:1) transporter via facilitated diffusion (periplasm)
   2-Acyl-sn-glycero-3-phosphoethanolamine (n-C14:1) [periplasm] → 2-Acyl-sn-glycero-3-phosphoethanolamine (n-C14:1) [cytosol]

4. 2-Acyl-sn-glycero-3-phosphoethanolamine (n-C16:0) transporter via facilitated diffusion (periplasm)
   2-Acyl-sn-glycero-3-phosphoethanolamine (n-C16:0) [periplasm] → 2-Acyl-sn-glycero-3-phosphoethanolamine (n-C16:0) [cytosol]

5. 2-Acyl-sn-glycero-3-phosphoethanolamine (n-C16:1) transporter via facilitated diffusion (periplasm)
   2-Acyl-sn-glycero-3-phosphoethanolamine (n-C16:1) [periplasm] → 2-Acyl-sn-glycero-3-phosphoethanolamine (n-C16:1) [cytosol]

6. 2-Acyl-sn-glycero-3-phosphoethanolamine (n-C18:0) transporter via facilitated diffusion (periplasm)
   2-Acyl-sn-glycero-3-phosphoethanolamine (n-C18:0) [periplasm] → 2-Acyl-sn-glycero-3-phosphoethanolamine (n-C18:0) [cytosol]

7. 2-Acyl-sn-glycero-3-phosphoethanolamine (n-C18:1) transporter via facilitated diffusion (periplasm)
   2-Acyl-sn-glycero-3-phosphoethanolamine (n-C18:1) [periplasm] → 2-Acyl-sn-glycero-3-phosphoethanolamine (n-C18:1) [cytosol]

8. 2-Acyl-sn-glycero-3-phosphoglycerol (n-C12:0) transporter via facilitated diffusion (periplasm)
   2-Acyl-sn-glycero-3-phosphoglycerol (n-C12:0) [periplasm] → 2-Acyl-sn-glycero-3-phosphoglycerol (n-C12:0) [cytosol]

9. 2-Acyl-sn-glycero-3-phosphoglycerol (n-C14:0) transporter via facilitated diffusion (periplasm)
   2-Acyl-sn-glycero-3-phosphoglycerol (n-C14:0) [periplasm] → 2-Acyl-sn-glycero-3-phosphoglycerol (n-C14:0) [cytosol]

10. 2-Acyl-sn-glycero-3-phosphoglycerol (n-C14:1) transporter via facilitated diffusion (periplasm)
   2-Acyl-sn-glycero-3-phosphoglycerol (n-C14:1) [periplasm] → 2-Acyl-sn-glycero-3-phosphoglycerol (n-C14:1) [cytosol]

11. 2-Acyl-sn-glycero-3-phosphoglycerol (n-C16:0) transporter via facilitated diffusion (periplasm)
   2-Acyl-sn-glycero-3-phosphoglycerol (n-C16:0) [periplasm] → 2-Acyl-sn-glycero-3-phosphoglycerol (n-C16:0) [cytosol]

12. 2-Acyl-sn-glycero-3-phosphoglycerol (n-C16:1) transporter via facilitated diffusion (periplasm)
   2-Acyl-sn-glycero-3-phosphoglycerol (n-C16:1) [periplasm] → 2-Acyl-sn-glycero-3-phosphoglycerol (n-C16:1) [cytosol]

13. 2-Acyl-sn-glycero-3-phosphoglycerol (n-C18:0) transporter via facilitated diffusion (periplasm)
   2-Acyl-sn-glycero-3-phosphoglycerol (n-C18:0) [periplasm] → 2-Acyl-sn-glycero-3-phosphoglycerol (n-C18:0) [cytosol]

14. 2-Acyl-sn-glycero-3-phosphoglycerol (n-C18:1) transporter via facilitated diffusion (periplasm)
   2-Acyl-sn-glycero-3-phosphoglycerol (n-C18:1) [periplasm] → 2-Acyl-sn-glycero-3-phosphoglycerol (n-C18:1) [cytosol]

15. 4 hydroxyphenylacetate transport in via proton symport periplasm
   H+ [periplasm] + 4-Hydroxyphenylacetate [periplasm] → H+ [cytosol] + 4-Hydroxyphenylacetate [cytosol]
   Genes: WP_006062212.1

16. 4-aminobutyrate transport in via proton symport (periplasm)
   4-Aminobutanoate [periplasm] + H+ [periplasm] → 4-Aminobutanoate [cytosol] + H+ [cytosol]
   Genes: WP_040358592.1

17. Na+/Acetate symport (periplasm)
   Acetate [periplasm] + Sodium [periplasm] ⇌ Acetate [cytosol] + Sodium [cytosol]
   Genes: WP_006061431.1

18. L-aspartate transport in via proton symport (periplasm)
   L-Aspartate [periplasm] + H+ [periplasm] → L-Aspartate [cytosol] + H+ [cytosol]
   Genes: WP_040360201.1

19. Calcium transport via ABC system (periplasm), EC 3.6.3.8
   ATP [cytosol] + H2O [cytosol] + Calcium [periplasm] → ADP [cytosol] + Calcium [cytosol] + H+ [cytosol] + Phosphate [cytosol]
   Genes: WP_006061409.1

20. Choline transport via ABC system (periplasm)
   ATP [cytosol] + H2O [cytosol] + Choline [periplasm] → ADP [cytosol] + Choline [cytosol] + H+ [cytosol] + Phosphate [cytosol]
   Genes: WP_006063794.1 and WP_006063796.1 and WP_006063797.1

21. Choline transport via proton symport (periplasm)
   Choline [periplasm] + H+ [periplasm] → Choline [cytosol] + H+ [cytosol]
   Genes: WP_081598637.1

22. Copper transport via ABC system (periplasm), EC 3.6.3.4
   ATP [cytosol] + H2O [cytosol] + Cu2+ [periplasm] → ADP [cytosol] + Cu2+ [cytosol] + H+ [cytosol] + Phosphate [cytosol]

23. D-alanine transport in via proton symport (periplasm)
   D-Alanine [periplasm] + H+ [periplasm] → D-Alanine [cytosol] + H+ [cytosol]

24. D-lactate transport via proton symport (periplasm)
   H+ [periplasm] + D-Lactate [periplasm] ⇌ H+ [cytosol] + D-Lactate [cytosol]
   Genes: WP_006061892.1

25. Formaldehyde transport via diffusion (periplasm)
   Formaldehyde [periplasm] ⇌ Formaldehyde [cytosol]
   Genes: none (spontaneous)

26. Enterochelin transport2 via ABC system periplasm
   ATP [cytosol] + Enterochelin [cytosol] + H2O [cytosol] → ADP [cytosol] + H+ [cytosol] + Phosphate [cytosol] + Enterochelin [periplasm]
   Genes: WP_006061867.1

27. Sn-glycerol-3-phosphoethanolamine transport via ABC system (periplasm)
   ATP [cytosol] + H2O [cytosol] + Sn-Glycero-3-phosphoethanolamine [periplasm] → ADP [cytosol] + Sn-Glycero-3-phosphoethanolamine [cytosol] + H+ [cytosol] + Phosphate [cytosol]

28. L-glutamine transport via ABC system (periplasm), EC 3.6.3.21
   ATP [cytosol] + H2O [cytosol] + L-Glutamine [periplasm] → ADP [cytosol] + L-Glutamine [cytosol] + H+ [cytosol] + Phosphate [cytosol]
   Genes: WP_006062024.1 and CDUR_RS05785 [WP_006062025_1]

29. L-glutamate transport via proton symport, reversible (periplasm)
   L-Glutamate [periplasm] + H+ [periplasm] ⇌ L-Glutamate [cytosol] + H+ [cytosol]
   Genes: WP_040360201.1

30. Glycolate transport via proton symport, reversible (periplasm)
   Glycolate [periplasm] + H+ [periplasm] ⇌ Glycolate [cytosol] + H+ [cytosol]
   Genes: WP_006061892.1

31. Glycolate transport via sodium symport (periplasm)
   Glycolate [periplasm] + Sodium [periplasm] → Glycolate [cytosol] + Sodium [cytosol]
   Genes: WP_006061431.1

32. H2O transport via diffusion (periplasm)
   H2O [periplasm] ⇌ H2O [cytosol]
   Genes: none (spontaneous)

33. L-isoleucine reversible transport via proton symport (periplasm)
   H+ [periplasm] + L-Isoleucine [periplasm] ⇌ H+ [cytosol] + L-Isoleucine [cytosol]
   Genes: WP_006064087.1

34. Na+/myo-inositol symporter (periplasm)
   Myo-Inositol [periplasm] + Sodium [periplasm] → Myo-Inositol [cytosol] + Sodium [cytosol]
   Genes: CDUR_RS05995 [WP_006061974_1]

35. L-leucine reversible transport via proton symport (periplasm)
   H+ [periplasm] + L-Leucine [periplasm] ⇌ H+ [cytosol] + L-Leucine [cytosol]
   Genes: WP_006064087.1

36. L-lactate reversible transport via proton symport (periplasm)
   H+ [periplasm] + L-Lactate [periplasm] ⇌ H+ [cytosol] + L-Lactate [cytosol]
   Genes: WP_006061892.1

37. Nitrate transport via ABC system (periplasm), EC 3.6.3.26
   ATP [cytosol] + H2O [cytosol] + Nitrate [periplasm] → ADP [cytosol] + H+ [cytosol] + Nitrate [cytosol] + Phosphate [cytosol]
   Genes: WP_006063973.1 and WP_006063975.1

38. Phosphatidylethanolamine transport via ABC system (n-C12:0, periplasm)
   ATP [cytosol] + H2O [cytosol] + Phosphatidylethanolamine (didodecanoyl, n-C12:0) [cytosol] → ADP [cytosol] + H+ [cytosol] + Phosphate [cytosol] + Phosphatidylethanolamine (didodecanoyl, n-C12:0) [periplasm]
   Genes: WP_006062156.1 or WP_006063769.1 or WP_040359891.1

39. Phosphatidylethanolamine transport via ABC system (n-C14:0, periplasm)
   ATP [cytosol] + H2O [cytosol] + Phosphatidylethanolamine (ditetradecanoyl, n-C14:0) [cytosol] → ADP [cytosol] + H+ [cytosol] + Phosphate [cytosol] + Phosphatidylethanolamine (ditetradecanoyl, n-C14:0) [periplasm]
   Genes: WP_006062156.1 or WP_006063769.1

40. Phosphatidylethanolamine transport via ABC system (n-C14:1, periplasm)
   ATP [cytosol] + H2O [cytosol] + Phosphatidylethanolamine (ditetradec-7-enoyl, n-C14:1) [cytosol] → ADP [cytosol] + H+ [cytosol] + Phosphate [cytosol] + Phosphatidylethanolamine (ditetradec-7-enoyl, n-C14:1) [periplasm]
   Genes: WP_006062156.1 or WP_006063769.1

41. Phosphatidylethanolamine transport via ABC system (n-C16:0, periplasm)
   ATP [cytosol] + H2O [cytosol] + Phosphatidylethanolamine (dihexadecanoyl, n-C16:0) [cytosol] → ADP [cytosol] + H+ [cytosol] + Phosphate [cytosol] + Phosphatidylethanolamine (dihexadecanoyl, n-C16:0) [periplasm]
   Genes: WP_006062156.1 or WP_006063769.1 or WP_040359891.1

42. Phosphatidylethanolamine transport via ABC system (n-C16:1, periplasm)
   ATP [cytosol] + H2O [cytosol] + Phosphatidylethanolamine (dihexadec-9enoyl, n-C16:1) [cytosol] → ADP [cytosol] + H+ [cytosol] + Phosphate [cytosol] + Phosphatidylethanolamine (dihexadec-9enoyl, n-C16:1) [periplasm]
   Genes: WP_006062156.1 or WP_006063769.1 or WP_040359891.1

43. Phosphatidylethanolamine transport via ABC system (n-C18:0, periplasm)
   ATP [cytosol] + H2O [cytosol] + Phosphatidylethanolamine (dioctadecanoyl, n-C18:0) [cytosol] → ADP [cytosol] + H+ [cytosol] + Phosphate [cytosol] + Phosphatidylethanolamine (dioctadecanoyl, n-C18:0) [periplasm]
   Genes: WP_006062156.1 or WP_006063769.1 or WP_040359891.1

44. Phosphatidylethanolamine transport via ABC system (n-C18:1, periplasm)
   ATP [cytosol] + H2O [cytosol] + Phosphatidylethanolamine (dioctadec-11-enoyl, n-C18:1) [cytosol] → ADP [cytosol] + H+ [cytosol] + Phosphate [cytosol] + Phosphatidylethanolamine (dioctadec-11-enoyl, n-C18:1) [periplasm]
   Genes: WP_006062156.1 or WP_006063769.1 or WP_040359891.1

45. Phosphatidylglycerol transport via ABC system (n-C12:0, periplasm)
   ATP [cytosol] + H2O [cytosol] + Phosphatidylglycerol (didodecanoyl, n-C12:0) [cytosol] → ADP [cytosol] + H+ [cytosol] + Phosphate [cytosol] + Phosphatidylglycerol (didodecanoyl, n-C12:0) [periplasm]
   Genes: WP_006062156.1 or WP_006063769.1

46. Phosphatidylglycerol transport via ABC system (n-C14:0, periplasm)
   ATP [cytosol] + H2O [cytosol] + Phosphatidylglycerol (ditetradecanoyl, n-C14:0) [cytosol] → ADP [cytosol] + H+ [cytosol] + Phosphate [cytosol] + Phosphatidylglycerol (ditetradecanoyl, n-C14:0) [periplasm]
   Genes: WP_006062156.1 or WP_006063769.1

47. Phosphatidylglycerol transport via ABC system (n-C14:1, periplasm)
   ATP [cytosol] + H2O [cytosol] + Phosphatidylglycerol (ditetradec-7-enoyl, n-C14:1) [cytosol] → ADP [cytosol] + H+ [cytosol] + Phosphate [cytosol] + Phosphatidylglycerol (ditetradec-7-enoyl, n-C14:1) [periplasm]
   Genes: WP_006062156.1 or WP_006063769.1

48. Phosphatidylglycerol transport via ABC system (n-C16:0, periplasm)
   ATP [cytosol] + H2O [cytosol] + Phosphatidylglycerol (dihexadecanoyl, n-C16:0) [cytosol] → ADP [cytosol] + H+ [cytosol] + Phosphate [cytosol] + Phosphatidylglycerol (dihexadecanoyl, n-C16:0) [periplasm]
   Genes: WP_006062156.1 or WP_006063769.1

49. Phosphatidylglycerol transport via ABC system (n-C16:1, periplasm)
   ATP [cytosol] + H2O [cytosol] + Phosphatidylglycerol (dihexadec-9-enoyl, n-C16:1) [cytosol] → ADP [cytosol] + H+ [cytosol] + Phosphate [cytosol] + Phosphatidylglycerol (dihexadec-9-enoyl, n-C16:1) [periplasm]
   Genes: WP_006062156.1 or WP_006063769.1

50. Phosphatidylglycerol transport via ABC system (n-C18:0, periplasm)
   ATP [cytosol] + H2O [cytosol] + Phosphatidylglycerol (dioctadecanoyl, n-C18:0) [cytosol] → ADP [cytosol] + H+ [cytosol] + Phosphate [cytosol] + Phosphatidylglycerol (dioctadecanoyl, n-C18:0) [periplasm]
   Genes: WP_006062156.1 or WP_006063769.1

51. Phosphatidylglycerol transport via ABC system (n-C18:1, periplasm)
   ATP [cytosol] + H2O [cytosol] + Phosphatidylglycerol (dioctadec-11-enoyl, n-C18:1) [cytosol] → ADP [cytosol] + H+ [cytosol] + Phosphate [cytosol] + Phosphatidylglycerol (dioctadec-11-enoyl, n-C18:1) [periplasm]
   Genes: WP_006062156.1 or WP_006063769.1

52. Protoheme transport via ABC system (periplasm), EC 3.6.3.41
   ATP [cytosol] + H2O [cytosol] + Protoheme [cytosol] → ADP [cytosol] + H+ [cytosol] + Phosphate [cytosol] + Protoheme [periplasm]

53. Propanal transport via channel (periplasm)
   Propanal [cytosol] ⇌ Propanal [periplasm]

54. L-proline transport via ABC system (periplasm)
   ATP [cytosol] + H2O [cytosol] + L-Proline [periplasm] → ADP [cytosol] + H+ [cytosol] + Phosphate [cytosol] + L-Proline [cytosol]
   Genes: WP_006063794.1 and WP_006063796.1 and WP_006063797.1

55. L-proline reversible transport via proton symport (periplasm)
   H+ [periplasm] + L-Proline [periplasm] ⇌ H+ [cytosol] + L-Proline [cytosol]
   Genes: WP_006061875.1

56. D-ribose transport via ABC system (periplasm), EC 3.6.3.17
   ATP [cytosol] + H2O [cytosol] + D-Ribose [periplasm] → ADP [cytosol] + H+ [cytosol] + Phosphate [cytosol] + D-Ribose [cytosol]
   Genes: WP_006064140.1 and WP_006064142.1 and WP_006064144.1 and WP_081598699.1

57. Salmochelin S4 transport via ABC system periplasm
   ATP [cytosol] + H2O [cytosol] + Salmochelin-S4 [cytosol] → ADP [cytosol] + H+ [cytosol] + Phosphate [cytosol] + Salmochelin-S4 [periplasm]
   Genes: WP_006061867.1

58. Uracil transport in via proton symport (periplasm)
   H+ [periplasm] + Uracil [periplasm] → H+ [cytosol] + Uracil [cytosol]
   Genes: WP_006063607.1

59. Urea transport via facilitate diffusion (periplasm)
   Urea [periplasm] ⇌ Urea [cytosol]
   Genes: WP_006063968.1

60. L-valine reversible transport via proton symport (periplasm)
   H+ [periplasm] + L-Valine [periplasm] ⇌ H+ [cytosol] + L-Valine [cytosol]
   Genes: WP_006064087.1

61. L-arabinose transport via proton symport (periplasm)
   L-Arabinose [periplasm] + H+ [periplasm] ⇌ L-Arabinose [cytosol] + H+ [cytosol]

62. L-arabinose transport via proton antiport (periplasm)
   L-Arabinose [cytosol] + H+ [periplasm] → H+ [cytosol] + L-Arabinose [periplasm]
   Genes: WP_006063886.1

63. L-arginine transport via ABC system (periplasm), EC 3.6.3.21
   ATP [cytosol] + H2O [cytosol] + L-Arginine [periplasm] → ADP [cytosol] + L-Arginine [cytosol] + H+ [cytosol] + Phosphate [cytosol]
   Genes: WP_006062024.1 and CDUR_RS05785 [WP_006062025_1]

64. Arginine/ornithine antiporter (periplasm)
   Ornithine [cytosol] + L-Arginine [periplasm] ⇌ L-Arginine [cytosol] + Ornithine [periplasm]
   Genes: WP_040358538.1

65. L-arginine transport out via proton antiport (cytoplasm to periplasm)
   L-Arginine [cytosol] + H+ [periplasm] → H+ [cytosol] + L-Arginine [periplasm]
   Genes: WP_006062116.1

66. D-arabinose transport via proton symport (periplasm)
   H+ [periplasm] + D Arabinose [periplasm] → H+ [cytosol] + D Arabinose [cytosol]

67. D-arabinose transport via proton antiport (periplasm)
   H+ [periplasm] + D Arabinose [cytosol] → H+ [cytosol] + D Arabinose [periplasm]
   Genes: WP_006063886.1 or WP_006064139.1

68. Lactose transport via proton aniport (periplasm)
   Lactose [cytosol] + H+ [periplasm] → H+ [cytosol] + Lactose [periplasm]
   Genes: WP_006063886.1

69. Lactose transport via proton symport (periplasm)
   H+ [periplasm] + Lactose [periplasm] ⇌ H+ [cytosol] + Lactose [cytosol]

70. L-lysine transport via ABC system (periplasm), EC 3.6.3.21
   ATP [cytosol] + H2O [cytosol] + L-Lysine [periplasm] → ADP [cytosol] + H+ [cytosol] + L-Lysine [cytosol] + Phosphate [cytosol]
   Genes: WP_006062024.1 and CDUR_RS05785 [WP_006062025_1]

71. L-lysine transport out via proton antiport (cytoplasm to periplasm)
   L-Lysine [cytosol] + H+ [periplasm] → H+ [cytosol] + L-Lysine [periplasm]
   Genes: WP_006062116.1

72. Melibiose transport in via symport (periplasm)
   H+ [periplasm] + Melibiose [periplasm] → H+ [cytosol] + Melibiose [cytosol]

73. Melibiose transport in via antiport (periplasm)
   Melibiose [cytosol] + H+ [periplasm] → H+ [cytosol] + Melibiose [periplasm]
   Genes: WP_006063886.1

74. L-threonine efflux transport via proton antiport (periplasm)
   L-Threonine [cytosol] + H+ [periplasm] → H+ [cytosol] + L-Threonine [periplasm]
   Genes: WP_006061539.1

75. L-threonine reversible transport via proton symport (periplasm)
   H+ [periplasm] + L-Threonine [periplasm] ⇌ H+ [cytosol] + L-Threonine [cytosol]

Genes: WP_006062212.1, WP_040358592.1, WP_006061431.1, WP_006063886.1, WP_006062024.1, CDUR_RS05785, WP_040358538.1, WP_006062116.1, WP_040360201.1, WP_006061409.1, WP_006063794.1, WP_006063796.1, WP_006063797.1, WP_081598637.1, WP_006064139.1, WP_006061892.1, WP_006061867.1, WP_006064087.1, CDUR_RS05995, WP_006063973.1, WP_006063975.1, WP_006062156.1, WP_006063769.1, WP_040359891.1, WP_006061875.1, WP_006064140.1, WP_006064142.1, WP_006064144.1, WP_081598699.1, WP_006061539.1, WP_006063607.1, WP_006063968.1

Subsystem: Transport, Inner Membrane